Organism: Bos taurus
Category: Metabolic

Description
A triglyceride (TG, triacylglycerol, TAG, or triacylglyceride) is an ester derived from glycerol and three fatty acids. Triglycerides are the main constituents of body fat in humans and other animals, as well as vegetable fat. They are also present in the blood to enable the bidirectional transference of adipose fat and blood glucose from the liver, and are a major component of human skin oils (Wikipedia). De novo biosynthesis of triglycerides is also known as the phosphatidic acid pathway, and it is mainly associated with the liver and adipose tissue. All membrane-localized enzymes are coloured dark green in the image. First, dihydroxyacetone phosphate (or glycerone phosphate) from glycolysis is used by the cytosolic enzyme glycerol-3-phosphate dehydrogenase [NAD(+)] to synthesize sn-glycerol 3-phosphate. Second, the mitochondrial outer membrane enzyme glycerol-3-phosphate acyltransferase esterifies an acyl-group to the sn-1 position of sn-glycerol 3-phosphate to form 1-acyl-sn-glycerol 3-phosphate (lysophosphatidic acid or LPA). The next three steps are localized to the endoplasmic reticulum membrane. The enzyme 1-acyl-sn-glycerol-3-phosphate acyltransferase converts LPA into phosphatidic acid (1,2-diacyl-sn-glycerol 3-phosphate) by esterifying an acyl-group to the sn-2 position of the glycerol backbone. Next, magnesium-dependent phosphatidate phosphatase catalyzes the conversion of phosphatidic acid into diacylglycerol. Last, the enzyme diacylglycerol O-acyltransferase synthesizes triacylglycerol from diacylglycerol and a fatty acyl-CoA.

Proteins
Glycerol-3-phosphate dehydrogenase [NAD(+)], cytoplasmic (GPD1, Q5EA88); Dihydroxyacetone phosphate acyltransferase (GNPAT, A4IF87); Lipin 1 (LPIN1, E1BPE8); Diacylglycerol O-acyltransferase 1 (DGAT1, Q8MK44); 1-acyl-sn-glycerol-3-phosphate acyltransferase alpha (AGPAT1, Q95JH2)

Metabolites
Coenzyme A; DG(8:0/16:0/0:0); Dihydroxyacetone phosphate; Glycerol 3-phosphate; Hydrogen Ion; Isooctadecanoyl-CoA; LPA(8:0/0:0); NAD; NADH; Octanoyl-CoA; PA(8:0/16:0); Palmityl-CoA; Phosphate; TG(8:0/16:0/i-18:0); Water

Reactions and transport
1. NADH + Dihydroxyacetone phosphate + Hydrogen Ion => NAD + Glycerol 3-phosphate; catalyst: Glycerol-3-phosphate dehydrogenase [NAD(+)], cytoplasmic (GPD1)
2. Octanoyl-CoA + Glycerol 3-phosphate => Coenzyme A + LPA(8:0/0:0); catalyst: Dihydroxyacetone phosphate acyltransferase (GNPAT)
3. Transport: LPA(8:0/0:0) [Mitochondrial Outer Membrane] => LPA(8:0/0:0) [Endoplasmic Reticulum Membrane]
4. LPA(8:0/0:0) + Palmityl-CoA => Coenzyme A + PA(8:0/16:0); catalyst: 1-acyl-sn-glycerol-3-phosphate acyltransferase alpha (AGPAT1)
5. Water + PA(8:0/16:0) => DG(8:0/16:0/0:0) + Phosphate; catalyst: Lipin 1 (LPIN1)
6. Isooctadecanoyl-CoA + DG(8:0/16:0/0:0) => Coenzyme A + TG(8:0/16:0/i-18:0); catalyst: Diacylglycerol O-acyltransferase 1 (DGAT1)

Linked pathways
Glycolysis via Dihydroxyacetone phosphate

Pathway: De Novo Triacylglycerol Biosynthesis TG(8:0/16:0/i-18:0) (SMP0110145, PW111188)